modelSCE_BGL (edkerk/pcSecYeastSpecies): Transport (part 39 of 40)
Organism: Saccharomyces cerevisiae S288C
9744 reactions and 290 genes.
The model file names no subsystems; reactions are grouped by the subsystem or pathway that their identifiers have in BiGG, VMH, KEGG or MetaCyc, so a group may be only a fragment of its pathway.

9258. L-serine transport, cytoplasm-ER membrane
   L-serine [cytoplasm] -> L-serine [endoplasmic reticulum membrane]
   Genes: GAP1 [YKR039W]

9259. L-serine transport, cytoplasm-ER membrane
   L-serine [endoplasmic reticulum membrane] -> L-serine [cytoplasm]
   Genes: GAP1 [YKR039W]

9260. L-threonine transport
   H+ [extracellular] + L-threonine [extracellular] -> H+ [cytoplasm] + L-threonine [cytoplasm]
   Genes: TAT1 [YBR069C]

9261. L-threonine transport
   H+ [cytoplasm] + L-threonine [cytoplasm] -> H+ [extracellular] + L-threonine [extracellular]
   Genes: TAT1 [YBR069C]

9262. L-threonine transport
   H+ [extracellular] + L-threonine [extracellular] -> H+ [cytoplasm] + L-threonine [cytoplasm]
   Genes: AGP1 [YCL025C]

9263. L-threonine transport
   H+ [cytoplasm] + L-threonine [cytoplasm] -> H+ [extracellular] + L-threonine [extracellular]
   Genes: AGP1 [YCL025C]

9264. L-threonine transport
   H+ [extracellular] + L-threonine [extracellular] -> H+ [cytoplasm] + L-threonine [cytoplasm]
   Genes: BAP3 [YDR046C]

9265. L-threonine transport
   H+ [cytoplasm] + L-threonine [cytoplasm] -> H+ [extracellular] + L-threonine [extracellular]
   Genes: BAP3 [YDR046C]

9266. L-threonine transport
   H+ [extracellular] + L-threonine [extracellular] -> H+ [cytoplasm] + L-threonine [cytoplasm]
   Genes: GNP1 [YDR508C]

9267. L-threonine transport
   H+ [cytoplasm] + L-threonine [cytoplasm] -> H+ [extracellular] + L-threonine [extracellular]
   Genes: GNP1 [YDR508C]

9268. L-threonine transport
   H+ [extracellular] + L-threonine [extracellular] -> H+ [cytoplasm] + L-threonine [cytoplasm]
   Genes: GAP1 [YKR039W]

9269. L-threonine transport
   H+ [cytoplasm] + L-threonine [cytoplasm] -> H+ [extracellular] + L-threonine [extracellular]
   Genes: GAP1 [YKR039W]

9270. threonine transport
   L-threonine [cytoplasm] -> L-threonine [mitochondrion]
   Genes: GNP1 [YDR508C]

9271. L-threonine transport, vacuoluar
   L-threonine [cytoplasm] <-> L-threonine [vacuole]

9272. L-tryptophan transport
   H+ [extracellular] + L-tryptophan [extracellular] -> H+ [cytoplasm] + L-tryptophan [cytoplasm]
   Genes: BAP2 [YBR068C]

9273. L-tryptophan transport
   H+ [cytoplasm] + L-tryptophan [cytoplasm] -> H+ [extracellular] + L-tryptophan [extracellular]
   Genes: BAP2 [YBR068C]

9274. L-tryptophan transport
   H+ [extracellular] + L-tryptophan [extracellular] -> H+ [cytoplasm] + L-tryptophan [cytoplasm]
   Genes: TAT1 [YBR069C]

9275. L-tryptophan transport
   H+ [cytoplasm] + L-tryptophan [cytoplasm] -> H+ [extracellular] + L-tryptophan [extracellular]
   Genes: TAT1 [YBR069C]

9276. L-tryptophan transport
   H+ [extracellular] + L-tryptophan [extracellular] -> H+ [cytoplasm] + L-tryptophan [cytoplasm]
   Genes: BAP3 [YDR046C]

9277. L-tryptophan transport
   H+ [cytoplasm] + L-tryptophan [cytoplasm] -> H+ [extracellular] + L-tryptophan [extracellular]
   Genes: BAP3 [YDR046C]

9278. L-tryptophan transport
   H+ [extracellular] + L-tryptophan [extracellular] -> H+ [cytoplasm] + L-tryptophan [cytoplasm]
   Genes: GAP1 [YKR039W]

9279. L-tryptophan transport
   H+ [cytoplasm] + L-tryptophan [cytoplasm] -> H+ [extracellular] + L-tryptophan [extracellular]
   Genes: GAP1 [YKR039W]

9280. L-tryptophan transport
   H+ [extracellular] + L-tryptophan [extracellular] -> H+ [cytoplasm] + L-tryptophan [cytoplasm]
   Genes: TAT2 [YOL020W]

9281. L-tryptophan transport
   H+ [cytoplasm] + L-tryptophan [cytoplasm] -> H+ [extracellular] + L-tryptophan [extracellular]
   Genes: TAT2 [YOL020W]

9282. tryptophan transport
   L-tryptophan [cytoplasm] -> L-tryptophan [mitochondrion]

9283. L-tyrosine transport
   L-tyrosine [vacuole] -> L-tyrosine [cytoplasm]
   Genes: ATG22 [YCL038C]

9284. L-tyrosine transport
   L-tyrosine [cytoplasm] -> L-tyrosine [vacuole]
   Genes: ATG22 [YCL038C]

9285. L-tyrosine transport
   H+ [vacuole] + L-tyrosine [vacuole] -> H+ [cytoplasm] + L-tyrosine [cytoplasm]
   Genes: AVT3 [YKL146W]

9286. L-tyrosine transport
   L-tyrosine [cytoplasm] + H+ [vacuole] -> H+ [cytoplasm] + L-tyrosine [vacuole]
   Genes: VBA2 [YBR293W]

9287. L-tyrosine transport
   H+ [vacuole] + L-tyrosine [vacuole] -> H+ [cytoplasm] + L-tyrosine [cytoplasm]
   Genes: AVT4 [YNL101W]

9288. L-tyrosine transport
   L-tyrosine [cytoplasm] + H+ [vacuole] -> H+ [cytoplasm] + L-tyrosine [vacuole]
   Genes: AVT1 [YJR001W]

9289. L-tyrosine transport
   H+ [cytoplasm] + L-tyrosine [cytoplasm] -> H+ [extracellular] + L-tyrosine [extracellular]
   Genes: BAP2 [YBR068C]

9290. L-tyrosine transport
   H+ [extracellular] + L-tyrosine [extracellular] -> H+ [cytoplasm] + L-tyrosine [cytoplasm]
   Genes: BAP2 [YBR068C]

9291. L-tyrosine transport
   H+ [cytoplasm] + L-tyrosine [cytoplasm] -> H+ [extracellular] + L-tyrosine [extracellular]
   Genes: TAT1 [YBR069C]

9292. L-tyrosine transport
   H+ [extracellular] + L-tyrosine [extracellular] -> H+ [cytoplasm] + L-tyrosine [cytoplasm]
   Genes: TAT1 [YBR069C]

9293. L-tyrosine transport
   H+ [cytoplasm] + L-tyrosine [cytoplasm] -> H+ [extracellular] + L-tyrosine [extracellular]
   Genes: AGP1 [YCL025C]

9294. L-tyrosine transport
   H+ [extracellular] + L-tyrosine [extracellular] -> H+ [cytoplasm] + L-tyrosine [cytoplasm]
   Genes: AGP1 [YCL025C]

9295. L-tyrosine transport
   H+ [cytoplasm] + L-tyrosine [cytoplasm] -> H+ [extracellular] + L-tyrosine [extracellular]
   Genes: BAP3 [YDR046C]

9296. L-tyrosine transport
   H+ [extracellular] + L-tyrosine [extracellular] -> H+ [cytoplasm] + L-tyrosine [cytoplasm]
   Genes: BAP3 [YDR046C]

9297. L-tyrosine transport
   H+ [cytoplasm] + L-tyrosine [cytoplasm] -> H+ [extracellular] + L-tyrosine [extracellular]
   Genes: GAP1 [YKR039W]

9298. L-tyrosine transport
   H+ [extracellular] + L-tyrosine [extracellular] -> H+ [cytoplasm] + L-tyrosine [cytoplasm]
   Genes: GAP1 [YKR039W]

9299. L-tyrosine transport
   H+ [cytoplasm] + L-tyrosine [cytoplasm] -> H+ [extracellular] + L-tyrosine [extracellular]
   Genes: TAT2 [YOL020W]

9300. L-tyrosine transport
   H+ [extracellular] + L-tyrosine [extracellular] -> H+ [cytoplasm] + L-tyrosine [cytoplasm]
   Genes: TAT2 [YOL020W]

9301. tyrosine transport
   L-tyrosine [cytoplasm] -> L-tyrosine [mitochondrion]

9302. tyrosine transport
   L-tyrosine [cytoplasm] <-> L-tyrosine [peroxisome]

9303. L-valine transport
   H+ [extracellular] + L-valine [extracellular] -> H+ [cytoplasm] + L-valine [cytoplasm]
   Genes: BAP2 [YBR068C]

9304. L-valine transport
   H+ [cytoplasm] + L-valine [cytoplasm] -> H+ [extracellular] + L-valine [extracellular]
   Genes: BAP2 [YBR068C]

9305. L-valine transport
   H+ [extracellular] + L-valine [extracellular] -> H+ [cytoplasm] + L-valine [cytoplasm]
   Genes: TAT1 [YBR069C]

9306. L-valine transport
   H+ [cytoplasm] + L-valine [cytoplasm] -> H+ [extracellular] + L-valine [extracellular]
   Genes: TAT1 [YBR069C]

9307. L-valine transport
   H+ [extracellular] + L-valine [extracellular] -> H+ [cytoplasm] + L-valine [cytoplasm]
   Genes: AGP1 [YCL025C]

9308. L-valine transport
   H+ [cytoplasm] + L-valine [cytoplasm] -> H+ [extracellular] + L-valine [extracellular]
   Genes: AGP1 [YCL025C]

9309. L-valine transport
   H+ [extracellular] + L-valine [extracellular] -> H+ [cytoplasm] + L-valine [cytoplasm]
   Genes: BAP3 [YDR046C]

9310. L-valine transport
   H+ [cytoplasm] + L-valine [cytoplasm] -> H+ [extracellular] + L-valine [extracellular]
   Genes: BAP3 [YDR046C]

9311. L-valine transport
   H+ [extracellular] + L-valine [extracellular] -> H+ [cytoplasm] + L-valine [cytoplasm]
   Genes: GAP1 [YKR039W]

9312. L-valine transport
   H+ [cytoplasm] + L-valine [cytoplasm] -> H+ [extracellular] + L-valine [extracellular]
   Genes: GAP1 [YKR039W]

9313. valine transport
   L-valine [cytoplasm] <-> L-valine [mitochondrion]

9314. lanosterol transport
   lanosterol [extracellular] -> lanosterol [cytoplasm]
   Genes: PDR11 [YIL013C]

9315. lanosterol transport
   lanosterol [cytoplasm] -> lanosterol [extracellular]
   Genes: PDR11 [YIL013C]

9316. lanosterol transport
   lanosterol [extracellular] -> lanosterol [cytoplasm]
   Genes: AUS1 [YOR011W]

9317. lanosterol transport
   lanosterol [cytoplasm] -> lanosterol [extracellular]
   Genes: AUS1 [YOR011W]

9318. lanosterol transport, cytoplasm-ER membrane
   lanosterol [cytoplasm] <-> lanosterol [endoplasmic reticulum membrane]

9319. lanosterol transport, ER membrane-lipid particle
   lanosterol [endoplasmic reticulum membrane] <-> lanosterol [lipid particle]

9320. nicotinate transport
   nicotinate [extracellular] -> nicotinate [cytoplasm]
   Genes: TNA1 [YGR260W]

9321. nicotinate transport
   nicotinate [cytoplasm] -> nicotinate [extracellular]
   Genes: TNA1 [YGR260W]

9322. nicotinate transport
   H+ [cytoplasm] + nicotinate [cytoplasm] <-> H+ [mitochondrion] + nicotinate [mitochondrion]

9323. pantothenate transport
   H+ [extracellular] + (R)-pantothenate [extracellular] -> H+ [cytoplasm] + (R)-pantothenate [cytoplasm]
   Genes: FEN2 [YCR028C]

9324. pantothenate transport
   H+ [cytoplasm] + (R)-pantothenate [cytoplasm] -> H+ [extracellular] + (R)-pantothenate [extracellular]
   Genes: FEN2 [YCR028C]

9325. potassium transport
   H+ [extracellular] + potassium [extracellular] -> H+ [cytoplasm] + potassium [cytoplasm]
   Genes: NHX1 [YDR456W]

9326. potassium transport
   H+ [cytoplasm] + potassium [cytoplasm] -> H+ [extracellular] + potassium [extracellular]
   Genes: NHX1 [YDR456W]

9327. potassium transport
   H+ [extracellular] + potassium [extracellular] -> H+ [cytoplasm] + potassium [cytoplasm]
   Genes: TRK1 [YJL129C]

9328. potassium transport
   H+ [cytoplasm] + potassium [cytoplasm] -> H+ [extracellular] + potassium [extracellular]
   Genes: TRK1 [YJL129C]

9329. Vacuolar cation-chloride cotransporter 1 (Vacuolar homolog of CCC family protein 1)
   potassium [cytoplasm] + sodium [cytoplasm] + chloride [cytoplasm] -> sodium [vacuole] + potassium [vacuole] + chloride [vacuole]
   Genes: VHC1 [YBR235W]

9330. Vacuolar cation-chloride cotransporter 1 (Vacuolar homolog of CCC family protein 1)
   sodium [vacuole] + potassium [vacuole] + chloride [vacuole] -> potassium [cytoplasm] + sodium [cytoplasm] + chloride [cytoplasm]
   Genes: VHC1 [YBR235W]

9331. Anion/proton exchange transporter GEF1 (CLC protein GEF1) (ClC-A) (ClC-Y1) (Voltage-gated chloride channel) [Cleaved into: GEF1 N-terminal; GEF1 C-terminal]
   chloride [cytoplasm] -> chloride [Golgi]
   Genes: GEF1 [YJR040W]

9332. Anion/proton exchange transporter GEF1 (CLC protein GEF1) (ClC-A) (ClC-Y1) (Voltage-gated chloride channel) [Cleaved into: GEF1 N-terminal; GEF1 C-terminal]
   chloride [Golgi] -> chloride [cytoplasm]
   Genes: GEF1 [YJR040W]

9333. chloride transport
   chloride [cytoplasm] -> chloride [extracellular]
   Genes: BOR1 [YNL275W]

9334. chloride transport
   chloride [extracellular] -> chloride [cytoplasm]
   Genes: BOR1 [YNL275W]

9335. putrescine excretion
   putrescine [cytoplasm] -> putrescine [extracellular]
   Genes: TPO5 [YKL174C] Closed in the default model.

9336. putrescine transport
   H+ [cytoplasm] + putrescine [extracellular] -> H+ [extracellular] + putrescine [cytoplasm]
   Genes: TPO1 [YLL028W]

9337. putrescine transport
   H+ [extracellular] + putrescine [cytoplasm] -> H+ [cytoplasm] + putrescine [extracellular]
   Genes: TPO1 [YLL028W]

9338. putrescine transport
   H+ [cytoplasm] + putrescine [extracellular] -> H+ [extracellular] + putrescine [cytoplasm]
   Genes: TPO4 [YOR273C]

9339. putrescine transport
   H+ [extracellular] + putrescine [cytoplasm] -> H+ [cytoplasm] + putrescine [extracellular]
   Genes: TPO4 [YOR273C]

9340. putrescine transport
   putrescine [cytoplasm] + H+ [vacuole] -> H+ [cytoplasm] + putrescine [vacuole]
   Genes: TPO1 [YLL028W]

9341. putrescine transport
   H+ [cytoplasm] + putrescine [vacuole] -> putrescine [cytoplasm] + H+ [vacuole]
   Genes: TPO1 [YLL028W]

9342. putrescine transport
   putrescine [cytoplasm] + H+ [vacuole] -> H+ [cytoplasm] + putrescine [vacuole]
   Genes: TPO4 [YOR273C]

9343. putrescine transport
   H+ [cytoplasm] + putrescine [vacuole] -> putrescine [cytoplasm] + H+ [vacuole]
   Genes: TPO4 [YOR273C]

9344. pyridoxine symport
   H+ [extracellular] + pyridoxine [extracellular] -> H+ [cytoplasm] + pyridoxine [cytoplasm]
   Genes: TPN1 [YGL186C]

9345. pyridoxine symport
   H+ [cytoplasm] + pyridoxine [cytoplasm] -> H+ [extracellular] + pyridoxine [extracellular]
   Genes: TPN1 [YGL186C]

9346. spermidine excretion
   spermidine [cytoplasm] -> spermidine [extracellular]
   Genes: TPO5 [YKL174C] Closed in the default model.

9347. spermidine transport
   H+ [cytoplasm] + spermidine [extracellular] -> H+ [extracellular] + spermidine [cytoplasm]
   Genes: AGP2 [YBR132C]

9348. spermidine transport
   H+ [extracellular] + spermidine [cytoplasm] -> H+ [cytoplasm] + spermidine [extracellular]
   Genes: AGP2 [YBR132C]

9349. spermidine transport
   H+ [cytoplasm] + spermidine [extracellular] -> H+ [extracellular] + spermidine [cytoplasm]
   Genes: DUR3 [YHL016C]

9350. spermidine transport
   H+ [extracellular] + spermidine [cytoplasm] -> H+ [cytoplasm] + spermidine [extracellular]
   Genes: DUR3 [YHL016C]

9351. spermidine transport
   H+ [cytoplasm] + spermidine [extracellular] -> H+ [extracellular] + spermidine [cytoplasm]
   Genes: GAP1 [YKR039W]

9352. spermidine transport
   H+ [extracellular] + spermidine [cytoplasm] -> H+ [cytoplasm] + spermidine [extracellular]
   Genes: GAP1 [YKR039W]

9353. spermidine transport
   H+ [cytoplasm] + spermidine [extracellular] -> H+ [extracellular] + spermidine [cytoplasm]
   Genes: TPO1 [YLL028W]

9354. spermidine transport
   H+ [extracellular] + spermidine [cytoplasm] -> H+ [cytoplasm] + spermidine [extracellular]
   Genes: TPO1 [YLL028W]

9355. spermidine transport
   H+ [cytoplasm] + spermidine [extracellular] -> H+ [extracellular] + spermidine [cytoplasm]
   Genes: TPO4 [YOR273C]

9356. spermidine transport
   H+ [extracellular] + spermidine [cytoplasm] -> H+ [cytoplasm] + spermidine [extracellular]
   Genes: TPO4 [YOR273C]

9357. spermidine transport
   H+ [cytoplasm] + spermidine [extracellular] -> H+ [extracellular] + spermidine [cytoplasm]
   Genes: SAM3 [YPL274W]

9358. spermidine transport
   H+ [extracellular] + spermidine [cytoplasm] -> H+ [cytoplasm] + spermidine [extracellular]
   Genes: SAM3 [YPL274W]

9359. spermidine transport
   spermidine [cytoplasm] + H+ [vacuole] -> H+ [cytoplasm] + spermidine [vacuole]
   Genes: TPO1 [YLL028W]

9360. spermidine transport
   H+ [cytoplasm] + spermidine [vacuole] -> spermidine [cytoplasm] + H+ [vacuole]
   Genes: TPO1 [YLL028W]

9361. spermidine transport
   spermidine [cytoplasm] + H+ [vacuole] -> H+ [cytoplasm] + spermidine [vacuole]
   Genes: TPO4 [YOR273C]

9362. spermidine transport
   H+ [cytoplasm] + spermidine [vacuole] -> spermidine [cytoplasm] + H+ [vacuole]
   Genes: TPO4 [YOR273C]

9363. spermine transport
   H+ [cytoplasm] + spermine [extracellular] -> H+ [extracellular] + spermine [cytoplasm]
   Genes: TPO2 [YGR138C]

9364. spermine transport
   H+ [extracellular] + spermine [cytoplasm] -> H+ [cytoplasm] + spermine [extracellular]
   Genes: TPO2 [YGR138C]

9365. spermine transport
   H+ [cytoplasm] + spermine [extracellular] -> H+ [extracellular] + spermine [cytoplasm]
   Genes: TPO1 [YLL028W]

9366. spermine transport
   H+ [extracellular] + spermine [cytoplasm] -> H+ [cytoplasm] + spermine [extracellular]
   Genes: TPO1 [YLL028W]

9367. spermine transport
   H+ [cytoplasm] + spermine [extracellular] -> H+ [extracellular] + spermine [cytoplasm]
   Genes: TPO4 [YOR273C]

9368. spermine transport
   H+ [extracellular] + spermine [cytoplasm] -> H+ [cytoplasm] + spermine [extracellular]
   Genes: TPO4 [YOR273C]

9369. spermine transport
   H+ [cytoplasm] + spermine [extracellular] -> H+ [extracellular] + spermine [cytoplasm]
   Genes: TPO3 [YPR156C]

9370. spermine transport
   H+ [extracellular] + spermine [cytoplasm] -> H+ [cytoplasm] + spermine [extracellular]
   Genes: TPO3 [YPR156C]

9371. spermine transport
   spermine [cytoplasm] + H+ [vacuole] -> H+ [cytoplasm] + spermine [vacuole]
   Genes: TPO2 [YGR138C]

9372. spermine transport
   H+ [cytoplasm] + spermine [vacuole] -> spermine [cytoplasm] + H+ [vacuole]
   Genes: TPO2 [YGR138C]

9373. spermine transport
   spermine [cytoplasm] + H+ [vacuole] -> H+ [cytoplasm] + spermine [vacuole]
   Genes: TPO1 [YLL028W]

9374. spermine transport
   H+ [cytoplasm] + spermine [vacuole] -> spermine [cytoplasm] + H+ [vacuole]
   Genes: TPO1 [YLL028W]

9375. spermine transport
   spermine [cytoplasm] + H+ [vacuole] -> H+ [cytoplasm] + spermine [vacuole]
   Genes: TPO4 [YOR273C]

9376. spermine transport
   H+ [cytoplasm] + spermine [vacuole] -> spermine [cytoplasm] + H+ [vacuole]
   Genes: TPO4 [YOR273C]

9377. spermine transport
   spermine [cytoplasm] + H+ [vacuole] -> H+ [cytoplasm] + spermine [vacuole]
   Genes: TPO3 [YPR156C]

9378. spermine transport
   H+ [cytoplasm] + spermine [vacuole] -> spermine [cytoplasm] + H+ [vacuole]
   Genes: TPO3 [YPR156C]

9379. urea transport
   2 H+ [extracellular] + urea [extracellular] -> 2 H+ [cytoplasm] + urea [cytoplasm]
   Genes: DUR3 [YHL016C]

9380. urea transport
   2 H+ [cytoplasm] + urea [cytoplasm] -> 2 H+ [extracellular] + urea [extracellular]
   Genes: DUR3 [YHL016C]

9381. zymosterol transport
   zymosterol [extracellular] -> zymosterol [cell envelope]
   Genes: PDR11 [YIL013C]

9382. zymosterol transport
   zymosterol [cell envelope] -> zymosterol [extracellular]
   Genes: PDR11 [YIL013C]

9383. zymosterol transport
   zymosterol [extracellular] -> zymosterol [cell envelope]
   Genes: AUS1 [YOR011W]

9384. zymosterol transport
   zymosterol [cell envelope] -> zymosterol [extracellular]
   Genes: AUS1 [YOR011W]

9385. zymosterol transport
   zymosterol [cell envelope] -> zymosterol [cytoplasm]
   Genes: PDR11 [YIL013C]

9386. zymosterol transport
   zymosterol [cytoplasm] -> zymosterol [cell envelope]
   Genes: PDR11 [YIL013C]

9387. zymosterol transport
   zymosterol [cell envelope] -> zymosterol [cytoplasm]
   Genes: AUS1 [YOR011W]

9388. zymosterol transport
   zymosterol [cytoplasm] -> zymosterol [cell envelope]
   Genes: AUS1 [YOR011W]

9389. zymosterol transport, cytoplasm-ER membrane
   zymosterol [cytoplasm] <-> zymosterol [endoplasmic reticulum membrane]

9390. zymosterol transport, ER membrane-lipid particle
   zymosterol [endoplasmic reticulum membrane] <-> zymosterol [lipid particle]

9391. 2-isopropylmalate transport
   2-isopropylmalate [cytoplasm] <-> 2-isopropylmalate [extracellular]

9392. 2-isopropylmalate transport
   2-isopropylmalate [cytoplasm] -> 2-isopropylmalate [mitochondrion]
   Genes: OAC1 [YKL120W]

9393. 2-isopropylmalate transport
   2-isopropylmalate [mitochondrion] -> 2-isopropylmalate [cytoplasm]
   Genes: OAC1 [YKL120W]

9394. D-arabinose transport
   D-arabinose [extracellular] -> D-arabinose [cytoplasm]
   Genes: HXT7 [YDR342C]

9395. D-arabinose transport
   D-arabinose [cytoplasm] -> D-arabinose [extracellular]
   Genes: HXT7 [YDR342C]

9396. D-arabinose transport
   D-arabinose [extracellular] -> D-arabinose [cytoplasm]
   Genes: HXT4 [YHR092C]

9397. D-arabinose transport
   D-arabinose [cytoplasm] -> D-arabinose [extracellular]
   Genes: HXT4 [YHR092C]

9398. D-sorbitol transport
   D-glucitol [extracellular] -> D-glucitol [cytoplasm]
   Genes: HXT15 [YDL245C]

9399. D-sorbitol transport
   D-glucitol [cytoplasm] -> D-glucitol [extracellular]
   Genes: HXT15 [YDL245C]

9400. D-sorbitol transport
   D-glucitol [extracellular] -> D-glucitol [cytoplasm]
   Genes: HXT13 [YEL069C]

9401. D-sorbitol transport
   D-glucitol [cytoplasm] -> D-glucitol [extracellular]
   Genes: HXT13 [YEL069C]

9402. D-sorbitol transport
   D-glucitol [extracellular] -> D-glucitol [cytoplasm]
   Genes: HXT16 [YJR158W]

9403. D-sorbitol transport
   D-glucitol [cytoplasm] -> D-glucitol [extracellular]
   Genes: HXT16 [YJR158W]

9404. D-sorbitol transport
   D-glucitol [extracellular] -> D-glucitol [cytoplasm]
   Genes: HXT17 [YNR072W]

9405. D-sorbitol transport
   D-glucitol [cytoplasm] -> D-glucitol [extracellular]
   Genes: HXT17 [YNR072W]

9406. D-xylose transport
   D-xylose [extracellular] -> D-xylose [cytoplasm]
   Genes: HXT4 [YHR092C]

9407. D-xylose transport
   D-xylose [cytoplasm] -> D-xylose [extracellular]
   Genes: HXT4 [YHR092C]

9408. glyoxylate transport
   glyoxylate [cytoplasm] -> glyoxylate [extracellular]
   Genes: AQR1 [YNL065W]

9409. glyoxylate transport
   glyoxylate [extracellular] -> glyoxylate [cytoplasm]
   Genes: AQR1 [YNL065W]

9410. glyoxylate transport
   glyoxylate [cytoplasm] <-> glyoxylate [peroxisome]

9411. L-arabinoase transport
   L-arabinose [extracellular] -> L-arabinose [cytoplasm]
   Genes: HXT7 [YDR342C]

9412. L-arabinoase transport
   L-arabinose [cytoplasm] -> L-arabinose [extracellular]
   Genes: HXT7 [YDR342C]

9413. L-arabinoase transport
   L-arabinose [extracellular] -> L-arabinose [cytoplasm]
   Genes: HXT4 [YHR092C]

9414. L-arabinoase transport
   L-arabinose [cytoplasm] -> L-arabinose [extracellular]
   Genes: HXT4 [YHR092C]

9415. L-sorbitol transport
   L-glucitol [extracellular] -> L-glucitol [cytoplasm]
   Genes: HXT15 [YDL245C]

9416. L-sorbitol transport
   L-glucitol [cytoplasm] -> L-glucitol [extracellular]
   Genes: HXT15 [YDL245C]

9417. L-sorbitol transport
   L-glucitol [extracellular] -> L-glucitol [cytoplasm]
   Genes: HXT13 [YEL069C]

9418. L-sorbitol transport
   L-glucitol [cytoplasm] -> L-glucitol [extracellular]
   Genes: HXT13 [YEL069C]

9419. L-sorbitol transport
   L-glucitol [extracellular] -> L-glucitol [cytoplasm]
   Genes: HXT16 [YJR158W]

9420. L-sorbitol transport
   L-glucitol [cytoplasm] -> L-glucitol [extracellular]
   Genes: HXT16 [YJR158W]

9421. L-sorbitol transport
   L-glucitol [extracellular] -> L-glucitol [cytoplasm]
   Genes: HXT17 [YNR072W]

9422. L-sorbitol transport
   L-glucitol [cytoplasm] -> L-glucitol [extracellular]
   Genes: HXT17 [YNR072W]

9423. L-sorbose transport
   L-sorbose [extracellular] -> L-sorbose [cytoplasm]
   Genes: HXT8 [YJL214W]

9424. L-sorbose transport
   L-sorbose [cytoplasm] -> L-sorbose [extracellular]
   Genes: HXT8 [YJL214W]

9425. L-sorbose transport
   L-sorbose [extracellular] -> L-sorbose [cytoplasm]
   Genes: HXT9 [YJL219W]

9426. L-sorbose transport
   L-sorbose [cytoplasm] -> L-sorbose [extracellular]
   Genes: HXT9 [YJL219W]

9427. L-sorbose transport
   L-sorbose [extracellular] -> L-sorbose [cytoplasm]
   Genes: HXT16 [YJR158W]

9428. L-sorbose transport
   L-sorbose [cytoplasm] -> L-sorbose [extracellular]
   Genes: HXT16 [YJR158W]

9429. L-sorbose transport
   L-sorbose [extracellular] -> L-sorbose [cytoplasm]
   Genes: HXT2 [YMR011W]

9430. L-sorbose transport
   L-sorbose [cytoplasm] -> L-sorbose [extracellular]
   Genes: HXT2 [YMR011W]

9431. L-sorbose transport
   L-sorbose [extracellular] -> L-sorbose [cytoplasm]
   Genes: HXT17 [YNR072W]

9432. L-sorbose transport
   L-sorbose [cytoplasm] -> L-sorbose [extracellular]
   Genes: HXT17 [YNR072W]

9433. L-sorbose transport
   L-sorbose [extracellular] -> L-sorbose [cytoplasm]
   Genes: HXT11 [YOL156W]

9434. L-sorbose transport
   L-sorbose [cytoplasm] -> L-sorbose [extracellular]
   Genes: HXT11 [YOL156W]

9435. L-sorbose transport
   L-sorbose [extracellular] -> L-sorbose [cytoplasm]
   Genes: HXT15 [YDL245C]

9436. L-sorbose transport
   L-sorbose [cytoplasm] -> L-sorbose [extracellular]
   Genes: HXT15 [YDL245C]

9437. L-sorbose transport
   L-sorbose [extracellular] -> L-sorbose [cytoplasm]
   Genes: HXT7 [YDR342C]

9438. L-sorbose transport
   L-sorbose [cytoplasm] -> L-sorbose [extracellular]
   Genes: HXT7 [YDR342C]

9439. L-sorbose transport
   L-sorbose [extracellular] -> L-sorbose [cytoplasm]
   Genes: HXT6 [YDR343C]

9440. L-sorbose transport
   L-sorbose [cytoplasm] -> L-sorbose [extracellular]
   Genes: HXT6 [YDR343C]

9441. L-sorbose transport
   L-sorbose [extracellular] -> L-sorbose [cytoplasm]
   Genes: HXT3 [YDR345C]

9442. L-sorbose transport
   L-sorbose [cytoplasm] -> L-sorbose [extracellular]
   Genes: HXT3 [YDR345C]

9443. L-sorbose transport
   L-sorbose [extracellular] -> L-sorbose [cytoplasm]
   Genes: HXT13 [YEL069C]

9444. L-sorbose transport
   L-sorbose [cytoplasm] -> L-sorbose [extracellular]
   Genes: HXT13 [YEL069C]

9445. L-sorbose transport
   L-sorbose [extracellular] -> L-sorbose [cytoplasm]
   Genes: HXT10 [YFL011W]

9446. L-sorbose transport
   L-sorbose [cytoplasm] -> L-sorbose [extracellular]
   Genes: HXT10 [YFL011W]

9447. L-sorbose transport
   L-sorbose [extracellular] -> L-sorbose [cytoplasm]
   Genes: HXT4 [YHR092C]

9448. L-sorbose transport
   L-sorbose [cytoplasm] -> L-sorbose [extracellular]
   Genes: HXT4 [YHR092C]

9449. L-sorbose transport
   L-sorbose [extracellular] -> L-sorbose [cytoplasm]
   Genes: HXT1 [YHR094C]

9450. L-sorbose transport
   L-sorbose [cytoplasm] -> L-sorbose [extracellular]
   Genes: HXT1 [YHR094C]

9451. L-sorbose transport
   L-sorbose [extracellular] -> L-sorbose [cytoplasm]
   Genes: HXT5 [YHR096C]

9452. L-sorbose transport
   L-sorbose [cytoplasm] -> L-sorbose [extracellular]
   Genes: HXT5 [YHR096C]

9453. S-adenosyl-L-homocysteine transport
   S-adenosyl-L-homocysteine [cytoplasm] <-> S-adenosyl-L-homocysteine [mitochondrion]

9454. trehalose transporter
   H+ [cytoplasm] + trehalose [cytoplasm] -> H+ [extracellular] + trehalose [extracellular]
   Genes: MAL11 [YGR289C]

9455. trehalose transporter
   H+ [extracellular] + trehalose [extracellular] -> H+ [cytoplasm] + trehalose [cytoplasm]
   Genes: MAL11 [YGR289C]

9456. trehalose vacuolar transport
   trehalose [cytoplasm] <-> trehalose [vacuole]

9457. xylitol transport
   xylitol [extracellular] -> xylitol [cytoplasm]
   Genes: HXT15 [YDL245C]

9458. xylitol transport
   xylitol [cytoplasm] -> xylitol [extracellular]
   Genes: HXT15 [YDL245C]

9459. xylitol transport
   xylitol [extracellular] -> xylitol [cytoplasm]
   Genes: FPS1 [YLL043W]

9460. xylitol transport
   xylitol [cytoplasm] -> xylitol [extracellular]
   Genes: FPS1 [YLL043W]

9461. butyrate (n-C4:0) transport
   butyrate [extracellular] -> butyrate [cytoplasm]
   Genes: AQR1 [YNL065W]

9462. butyrate (n-C4:0) transport
   butyrate [cytoplasm] -> butyrate [extracellular]
   Genes: AQR1 [YNL065W]

9463. butyrate (n-C4:0) transport, cytoplasm-peroxisome
   butyrate [cytoplasm] <-> butyrate [peroxisome]

9464. hexanoate (n-C6:0) transport
   hexanoate [extracellular] -> hexanoate [cytoplasm]
   Genes: AQR1 [YNL065W]

9465. hexanoate (n-C6:0) transport
   hexanoate [cytoplasm] -> hexanoate [extracellular]
   Genes: AQR1 [YNL065W]

9466. hexanoate (n-C6:0) transport, cytoplasm-peroxisome
   hexanoate [cytoplasm] <-> hexanoate [peroxisome]

9467. CTP transport, cytoplasm-ER membrane
   CTP [cytoplasm] <-> CTP [endoplasmic reticulum membrane]

9468. S-adenosyl-L-homocysteine transport, cytoplasm-ER membrane
   S-adenosyl-L-homocysteine [cytoplasm] <-> S-adenosyl-L-homocysteine [endoplasmic reticulum membrane]

9469. phosphatidyl-L-serine (1-16:0, 2-16:1) transport, ER membrane-mitochondrial membrane
   phosphatidyl-L-serine (1-16:0, 2-16:1) [endoplasmic reticulum membrane] <-> phosphatidyl-L-serine (1-16:0, 2-16:1) [mitochondrial membrane]

9470. phosphatidyl-L-serine (1-16:1, 2-16:1) transport, ER membrane-mitochondrial membrane
   phosphatidyl-L-serine (1-16:1, 2-16:1) [endoplasmic reticulum membrane] <-> phosphatidyl-L-serine (1-16:1, 2-16:1) [mitochondrial membrane]

9471. phosphatidyl-L-serine (1-18:0, 2-16:1) transport, ER membrane-mitochondrial membrane
   phosphatidyl-L-serine (1-18:0, 2-16:1) [endoplasmic reticulum membrane] <-> phosphatidyl-L-serine (1-18:0, 2-16:1) [mitochondrial membrane]

9472. phosphatidyl-L-serine (1-18:1, 2-16:1) transport, ER membrane-mitochondrial membrane
   phosphatidyl-L-serine (1-18:1, 2-16:1) [endoplasmic reticulum membrane] <-> phosphatidyl-L-serine (1-18:1, 2-16:1) [mitochondrial membrane]

9473. phosphatidyl-L-serine (1-16:0, 2-18:1) transport, ER membrane-mitochondrial membrane
   phosphatidyl-L-serine (1-16:0, 2-18:1) [endoplasmic reticulum membrane] <-> phosphatidyl-L-serine (1-16:0, 2-18:1) [mitochondrial membrane]

9474. phosphatidyl-L-serine (1-16:1, 2-18:1) transport, ER membrane-mitochondrial membrane
   phosphatidyl-L-serine (1-16:1, 2-18:1) [endoplasmic reticulum membrane] <-> phosphatidyl-L-serine (1-16:1, 2-18:1) [mitochondrial membrane]

9475. phosphatidyl-L-serine (1-18:0, 2-18:1) transport, ER membrane-mitochondrial membrane
   phosphatidyl-L-serine (1-18:0, 2-18:1) [endoplasmic reticulum membrane] <-> phosphatidyl-L-serine (1-18:0, 2-18:1) [mitochondrial membrane]

9476. phosphatidyl-L-serine (1-18:1, 2-18:1) transport, ER membrane-mitochondrial membrane
   phosphatidyl-L-serine (1-18:1, 2-18:1) [endoplasmic reticulum membrane] <-> phosphatidyl-L-serine (1-18:1, 2-18:1) [mitochondrial membrane]

9477. phosphatidyl-L-serine (1-16:0, 2-16:1) transport, ER membrane-Golgi membrane
   phosphatidyl-L-serine (1-16:0, 2-16:1) [endoplasmic reticulum membrane] -> phosphatidyl-L-serine (1-16:0, 2-16:1) [Golgi membrane]
   Genes: NEO1 [YIL048W]

9478. phosphatidyl-L-serine (1-16:0, 2-16:1) transport, ER membrane-Golgi membrane
   phosphatidyl-L-serine (1-16:0, 2-16:1) [Golgi membrane] -> phosphatidyl-L-serine (1-16:0, 2-16:1) [endoplasmic reticulum membrane]
   Genes: NEO1 [YIL048W]

9479. phosphatidyl-L-serine (1-16:0, 2-16:1) transport, ER membrane-Golgi membrane
   phosphatidyl-L-serine (1-16:0, 2-16:1) [endoplasmic reticulum membrane] -> phosphatidyl-L-serine (1-16:0, 2-16:1) [Golgi membrane]
   Genes: DNF3 [YMR162C]

9480. phosphatidyl-L-serine (1-16:0, 2-16:1) transport, ER membrane-Golgi membrane
   phosphatidyl-L-serine (1-16:0, 2-16:1) [Golgi membrane] -> phosphatidyl-L-serine (1-16:0, 2-16:1) [endoplasmic reticulum membrane]
   Genes: DNF3 [YMR162C]

9481. phosphatidyl-L-serine (1-16:0, 2-16:1) transport, ER membrane-vacuolar membrane
   phosphatidyl-L-serine (1-16:0, 2-16:1) [endoplasmic reticulum membrane] <-> phosphatidyl-L-serine (1-16:0, 2-16:1) [vacuolar membrane]

9482. phosphatidyl-L-serine (1-16:0, 2-16:1) transport, ER membrane-cell envelope
   phosphatidyl-L-serine (1-16:0, 2-16:1) [endoplasmic reticulum membrane] -> phosphatidyl-L-serine (1-16:0, 2-16:1) [cell envelope]
   Genes: NEO1 [YIL048W]

9483. phosphatidyl-L-serine (1-16:0, 2-16:1) transport, ER membrane-cell envelope
   phosphatidyl-L-serine (1-16:0, 2-16:1) [cell envelope] -> phosphatidyl-L-serine (1-16:0, 2-16:1) [endoplasmic reticulum membrane]
   Genes: NEO1 [YIL048W]

9484. phosphatidyl-L-serine (1-16:0, 2-16:1) [endoplasmic reticulum membrane] SLIME rxn
   phosphatidyl-L-serine (1-16:0, 2-16:1) [endoplasmic reticulum membrane] -> 0.256429 C16:0 chain [cytoplasm] + 0.254413 C16:1 chain [cytoplasm] + 0.733964 phosphatidyl-L-serine backbone [endoplasmic reticulum membrane]

9485. phosphatidyl-L-serine transport, ER membrane-cytoplasm
   phosphatidyl-L-serine backbone [endoplasmic reticulum membrane] <-> phosphatidyl-L-serine backbone [cytoplasm]

9486. phosphatidyl-L-serine (1-16:1, 2-16:1) transport, ER membrane-Golgi membrane
   phosphatidyl-L-serine (1-16:1, 2-16:1) [endoplasmic reticulum membrane] -> phosphatidyl-L-serine (1-16:1, 2-16:1) [Golgi membrane]
   Genes: NEO1 [YIL048W]

9487. phosphatidyl-L-serine (1-16:1, 2-16:1) transport, ER membrane-Golgi membrane
   phosphatidyl-L-serine (1-16:1, 2-16:1) [Golgi membrane] -> phosphatidyl-L-serine (1-16:1, 2-16:1) [endoplasmic reticulum membrane]
   Genes: NEO1 [YIL048W]

9488. phosphatidyl-L-serine (1-16:1, 2-16:1) transport, ER membrane-Golgi membrane
   phosphatidyl-L-serine (1-16:1, 2-16:1) [endoplasmic reticulum membrane] -> phosphatidyl-L-serine (1-16:1, 2-16:1) [Golgi membrane]
   Genes: DNF3 [YMR162C]

9489. phosphatidyl-L-serine (1-16:1, 2-16:1) transport, ER membrane-Golgi membrane
   phosphatidyl-L-serine (1-16:1, 2-16:1) [Golgi membrane] -> phosphatidyl-L-serine (1-16:1, 2-16:1) [endoplasmic reticulum membrane]
   Genes: DNF3 [YMR162C]

9490. phosphatidyl-L-serine (1-16:1, 2-16:1) transport, ER membrane-vacuolar membrane
   phosphatidyl-L-serine (1-16:1, 2-16:1) [endoplasmic reticulum membrane] <-> phosphatidyl-L-serine (1-16:1, 2-16:1) [vacuolar membrane]

9491. phosphatidyl-L-serine (1-16:1, 2-16:1) transport, ER membrane-cell envelope
   phosphatidyl-L-serine (1-16:1, 2-16:1) [endoplasmic reticulum membrane] -> phosphatidyl-L-serine (1-16:1, 2-16:1) [cell envelope]
   Genes: NEO1 [YIL048W]

9492. phosphatidyl-L-serine (1-16:1, 2-16:1) transport, ER membrane-cell envelope
   phosphatidyl-L-serine (1-16:1, 2-16:1) [cell envelope] -> phosphatidyl-L-serine (1-16:1, 2-16:1) [endoplasmic reticulum membrane]
   Genes: NEO1 [YIL048W]

9493. phosphatidyl-L-serine (1-16:1, 2-16:1) [endoplasmic reticulum membrane] SLIME rxn
   phosphatidyl-L-serine (1-16:1, 2-16:1) [endoplasmic reticulum membrane] -> 0.508826 C16:1 chain [cytoplasm] + 0.731948 phosphatidyl-L-serine backbone [endoplasmic reticulum membrane]

9494. phosphatidyl-L-serine (1-18:0, 2-16:1) transport, ER membrane-Golgi membrane
   phosphatidyl-L-serine (1-18:0, 2-16:1) [endoplasmic reticulum membrane] -> phosphatidyl-L-serine (1-18:0, 2-16:1) [Golgi membrane]
   Genes: NEO1 [YIL048W]

9495. phosphatidyl-L-serine (1-18:0, 2-16:1) transport, ER membrane-Golgi membrane
   phosphatidyl-L-serine (1-18:0, 2-16:1) [Golgi membrane] -> phosphatidyl-L-serine (1-18:0, 2-16:1) [endoplasmic reticulum membrane]
   Genes: NEO1 [YIL048W]

9496. phosphatidyl-L-serine (1-18:0, 2-16:1) transport, ER membrane-Golgi membrane
   phosphatidyl-L-serine (1-18:0, 2-16:1) [endoplasmic reticulum membrane] -> phosphatidyl-L-serine (1-18:0, 2-16:1) [Golgi membrane]
   Genes: DNF3 [YMR162C]

9497. phosphatidyl-L-serine (1-18:0, 2-16:1) transport, ER membrane-Golgi membrane
   phosphatidyl-L-serine (1-18:0, 2-16:1) [Golgi membrane] -> phosphatidyl-L-serine (1-18:0, 2-16:1) [endoplasmic reticulum membrane]
   Genes: DNF3 [YMR162C]

9498. phosphatidyl-L-serine (1-18:0, 2-16:1) transport, ER membrane-vacuolar membrane
   phosphatidyl-L-serine (1-18:0, 2-16:1) [endoplasmic reticulum membrane] <-> phosphatidyl-L-serine (1-18:0, 2-16:1) [vacuolar membrane]

9499. phosphatidyl-L-serine (1-18:0, 2-16:1) transport, ER membrane-cell envelope
   phosphatidyl-L-serine (1-18:0, 2-16:1) [endoplasmic reticulum membrane] -> phosphatidyl-L-serine (1-18:0, 2-16:1) [cell envelope]
   Genes: NEO1 [YIL048W]

9500. phosphatidyl-L-serine (1-18:0, 2-16:1) transport, ER membrane-cell envelope
   phosphatidyl-L-serine (1-18:0, 2-16:1) [cell envelope] -> phosphatidyl-L-serine (1-18:0, 2-16:1) [endoplasmic reticulum membrane]
   Genes: NEO1 [YIL048W]

9501. phosphatidyl-L-serine (1-18:0, 2-16:1) [endoplasmic reticulum membrane] SLIME rxn
   phosphatidyl-L-serine (1-18:0, 2-16:1) [endoplasmic reticulum membrane] -> 0.284483 C18:0 chain [cytoplasm] + 0.254413 C16:1 chain [cytoplasm] + 0.762018 phosphatidyl-L-serine backbone [endoplasmic reticulum membrane]

9502. phosphatidyl-L-serine (1-18:1, 2-16:1) transport, ER membrane-Golgi membrane
   phosphatidyl-L-serine (1-18:1, 2-16:1) [endoplasmic reticulum membrane] -> phosphatidyl-L-serine (1-18:1, 2-16:1) [Golgi membrane]
   Genes: NEO1 [YIL048W]

9503. phosphatidyl-L-serine (1-18:1, 2-16:1) transport, ER membrane-Golgi membrane
   phosphatidyl-L-serine (1-18:1, 2-16:1) [Golgi membrane] -> phosphatidyl-L-serine (1-18:1, 2-16:1) [endoplasmic reticulum membrane]
   Genes: NEO1 [YIL048W]

9504. phosphatidyl-L-serine (1-18:1, 2-16:1) transport, ER membrane-Golgi membrane
   phosphatidyl-L-serine (1-18:1, 2-16:1) [endoplasmic reticulum membrane] -> phosphatidyl-L-serine (1-18:1, 2-16:1) [Golgi membrane]
   Genes: DNF3 [YMR162C]

9505. phosphatidyl-L-serine (1-18:1, 2-16:1) transport, ER membrane-Golgi membrane
   phosphatidyl-L-serine (1-18:1, 2-16:1) [Golgi membrane] -> phosphatidyl-L-serine (1-18:1, 2-16:1) [endoplasmic reticulum membrane]
   Genes: DNF3 [YMR162C]

9506. phosphatidyl-L-serine (1-18:1, 2-16:1) transport, ER membrane-vacuolar membrane
   phosphatidyl-L-serine (1-18:1, 2-16:1) [endoplasmic reticulum membrane] <-> phosphatidyl-L-serine (1-18:1, 2-16:1) [vacuolar membrane]

9507. phosphatidyl-L-serine (1-18:1, 2-16:1) transport, ER membrane-cell envelope
   phosphatidyl-L-serine (1-18:1, 2-16:1) [endoplasmic reticulum membrane] -> phosphatidyl-L-serine (1-18:1, 2-16:1) [cell envelope]
   Genes: NEO1 [YIL048W]

9508. phosphatidyl-L-serine (1-18:1, 2-16:1) transport, ER membrane-cell envelope
   phosphatidyl-L-serine (1-18:1, 2-16:1) [cell envelope] -> phosphatidyl-L-serine (1-18:1, 2-16:1) [endoplasmic reticulum membrane]
   Genes: NEO1 [YIL048W]

9509. phosphatidyl-L-serine (1-18:1, 2-16:1) [endoplasmic reticulum membrane] SLIME rxn
   phosphatidyl-L-serine (1-18:1, 2-16:1) [endoplasmic reticulum membrane] -> 0.254413 C16:1 chain [cytoplasm] + 0.282467 C18:1 chain [cytoplasm] + 0.760002 phosphatidyl-L-serine backbone [endoplasmic reticulum membrane]

9510. phosphatidyl-L-serine (1-16:0, 2-18:1) transport, ER membrane-Golgi membrane
   phosphatidyl-L-serine (1-16:0, 2-18:1) [endoplasmic reticulum membrane] -> phosphatidyl-L-serine (1-16:0, 2-18:1) [Golgi membrane]
   Genes: NEO1 [YIL048W]

9511. phosphatidyl-L-serine (1-16:0, 2-18:1) transport, ER membrane-Golgi membrane
   phosphatidyl-L-serine (1-16:0, 2-18:1) [Golgi membrane] -> phosphatidyl-L-serine (1-16:0, 2-18:1) [endoplasmic reticulum membrane]
   Genes: NEO1 [YIL048W]

9512. phosphatidyl-L-serine (1-16:0, 2-18:1) transport, ER membrane-Golgi membrane
   phosphatidyl-L-serine (1-16:0, 2-18:1) [endoplasmic reticulum membrane] -> phosphatidyl-L-serine (1-16:0, 2-18:1) [Golgi membrane]
   Genes: DNF3 [YMR162C]

9513. phosphatidyl-L-serine (1-16:0, 2-18:1) transport, ER membrane-Golgi membrane
   phosphatidyl-L-serine (1-16:0, 2-18:1) [Golgi membrane] -> phosphatidyl-L-serine (1-16:0, 2-18:1) [endoplasmic reticulum membrane]
   Genes: DNF3 [YMR162C]

9514. phosphatidyl-L-serine (1-16:0, 2-18:1) transport, ER membrane-vacuolar membrane
   phosphatidyl-L-serine (1-16:0, 2-18:1) [endoplasmic reticulum membrane] <-> phosphatidyl-L-serine (1-16:0, 2-18:1) [vacuolar membrane]